One subsystem of AGORA2 Salmonella enterica subsp enterica serovar Enteritidis str SL913, a genome-scale metabolic model of Salmonella enterica subsp enterica serovar Enteritidis str SL913, version 2.01: 3 reactions and 9 genes.

1. Superoxide Dismutase, EC 1.15.1.1
   2 proton + 2 superoxide => Hydrogen peroxide + O2  (cytosol)
   Genes: SEEEL913_RS27990 or (SEEEL913_RS42425 or WP_000007299.1) or (SEEEL913_RS42470 or SEEEL913_RS45200)

2. hydrogen peroxide reductase (thioredoxin), EC 1.11.1.7
   Hydrogen peroxide + Reduced thioredoxin => 2 Water + Oxidized thioredoxin  (cytosol)
   Genes: SEEEL913_RS24045

3. Hydrogen-Peroxide:Hydrogen-Peroxide Oxidoreductase Ec:1.11.1.6
   2 Hydrogen peroxide => 2 Water + O2  (cytosol)
   Genes: (WP_000488349.1 or SEEEL913_RS28260 or SEEEL913_RS33755) or (SEEEL913_RS33755 or SEEEL913_RS28260 or WP_000488349.1)

Genes: SEEEL913_RS27990, SEEEL913_RS42425, WP_000007299.1, SEEEL913_RS42470, SEEEL913_RS45200, SEEEL913_RS24045, WP_000488349.1, SEEEL913_RS28260, SEEEL913_RS33755

Subsystem: ROS detoxification